Roseibium_suaedae (AuReMe/HoloInteract): formaldehyde oxidation VII (THF pathway)
Organism: Roseibium suaedae
4 reactions and 2 genes.

reaction | equation | compartment | EC | gene rule | PMID
FORMYLTHFDEFORMYL-RXN: formyltetrahydrofolate deformylase | an N10-formyltetrahydrofolate + H2O -> a tetrahydrofolate + formate + H+ | cytosol | - | BUA94_RS16410 | -
RXN-2881: formaldehyde thf binding | formaldehyde + a tetrahydrofolate -> a 5,10-methylenetetrahydrofolate + H2O | cytosol | - | - | -
METHYLENETHFDEHYDROG-NADP-RXN: bifunctional methylenetetrahydrofolate dehydrogenase/methenyltetrahydrofolate cyclohydrolase FolD | a 5,10-methylenetetrahydrofolate + NADP+ <-> a 5,10-methenyltetrahydrofolate + NADPH | cytosol | - | BUA94_RS06735 | -
METHENYLTHFCYCLOHYDRO-RXN: bifunctional methylenetetrahydrofolate dehydrogenase/methenyltetrahydrofolate cyclohydrolase FolD | a 5,10-methenyltetrahydrofolate + H2O <-> an N10-formyltetrahydrofolate + H+ | cytosol | - | BUA94_RS06735 | -